Monoterpenoid biosynthesis in Fusobacterium varium ATCC 27725
Subsystem of 469618.10 (emmamglass/PATHGENN), a genome-scale metabolic model of Fusobacterium varium ATCC 27725. It holds 3 reactions and 1 gene.
The model file names no subsystems; reactions are grouped by the subsystem or pathway that their identifiers have in BiGG, VMH, KEGG or MetaCyc, so a group may be only a fragment of its pathway.

1. (-)-Limonene,NADPH:oxygen oxidoreductase (6-hydroxylating) (rxn01786_c), EC 1.14.13.48
   Limonene + NADPH + O2 + H+ → (-)-trans-Carveol + H2O + NADP  (cytosol)
   Genes: ag:AAC25032

2. Carveol Dehydrogenase (rxn19263_c), EC 1.1.1.243
   NADP + (-)-trans-Carveol ⇌ Carvol + NADPH + H+  (cytosol)
   Genes: ag:AAC25032

3. (-)-Limonene,NADPH:oxygen oxidoreductase (7-hydroxylating) (rxn01788_c), EC 1.14.13.49
   NADPH + O2 + H+ + Limonene → Perillyl alcohol + H2O + NADP  (cytosol)
   Genes: ag:AAC25032